One subsystem of Model Exported from COBRA Toolbox (hongzhonglu/yeast_GEM_multi_omics_analysis), a genome-scale metabolic model of Saccharomyces cerevisiae S288C: 38 reactions and 2 genes.

- 2 acetyl-CoA <=> acetoacetyl-CoA + CoA in the cytoplasm. acetyl-CoA C-acetyltransferase, encoded by ERG10.
- 2 acetyl-CoA <=> acetoacetyl-CoA + CoA in the cytoplasm. acetyl-CoA C-acetyltransferase, encoded by ERG10.
- H2O + trans-dec-2-enoyl-CoA => (R)-3-hydroxydecanoyl-CoA in the cytoplasm. 2-enoyl-CoA hydratase (3-hydroxydecanoyl-CoA), encoded by FOX2.
- (R)-3-hydroxydecanoyl-CoA + NAD => 3-oxodecanoyl-CoA + H+ + NADH in the cytoplasm. 3-hydroxyacyl-CoA dehydrogenase (3-oxodecanoyl-CoA), encoded by FOX2.
- H2O + trans-dodec-2-enoyl-CoA => (R)-3-hydroxylauroyl-CoA in the cytoplasm. 2-enoyl-CoA hydratase (3-hydroxydodecanoyl-CoA), encoded by FOX2.
- (R)-3-hydroxylauroyl-CoA + NAD => 3-oxolauroyl-CoA + H+ + NADH in the cytoplasm. 3-hydroxyacyl-CoA dehydrogenase (3-oxododecanoyl-CoA), encoded by FOX2.
- H2O + trans-tetradec-2-enoyl-CoA => (S)-3-hydroxytetradecanoyl-CoA in the cytoplasm. 2-enoyl-CoA hydratase (3-hydroxytetradecanoyl-CoA), encoded by FOX2.
- (S)-3-hydroxytetradecanoyl-CoA + NAD => 3-oxotetradecanoyl-CoA + H+ + NADH in the cytoplasm. 3-hydroxyacyl-CoA dehydrogenase (3-oxotetradecanoyl-CoA), encoded by FOX2.
- H2O + hexadec-2-enoyl-CoA => (S)-3-hydroxypalmitoyl-CoA in the cytoplasm. 2-enoyl-CoA hydratase (3-hydroxyhexadecanoyl-CoA), encoded by FOX2.
- (S)-3-hydroxypalmitoyl-CoA + NAD => 3-oxopalmitoyl-CoA + H+ + NADH in the cytoplasm. 3-hydroxyacyl-CoA dehydrogenase (3-oxohexadecanoyl-CoA), encoded by FOX2.
- H2O + trans-octadec-2-enoyl-CoA => 3-hydroxyoctadecanoyl-CoA in the cytoplasm. 2-enoyl-CoA hydratase (3-hydroxyoctadecanoyl-CoA), encoded by FOX2.
- 3-hydroxyoctadecanoyl-CoA + NAD => 3-oxooctadecanoyl-CoA + H+ + NADH in the cytoplasm. 3-hydroxyacyl-CoA dehydrogenase (3-oxooctadecanoyl-CoA), encoded by FOX2.
- H2O + trans-hexacos-2-enoyl-CoA => (S)-3-hydroxyhexacosanoyl-CoA in the cytoplasm. 2-enoyl-CoA hydratase (3-hydroxyhexacosanoyl-CoA), encoded by FOX2.
- (S)-3-hydroxyhexacosanoyl-CoA + NAD => 3-oxohexacosanoyl-CoA + H+ + NADH in the cytoplasm. 3-hydroxyacyl-CoA dehydrogenase (3-oxohexacosanoyl-CoA), encoded by FOX2.
- H2O + but-2-enoyl-CoA => 4 H+ + (R)-3-hydroxybutanoyl-CoA in the cytoplasm. 2-enoyl-CoA hydratase (3-hydroxybutanoyl-CoA), encoded by FOX2. model.S(608,948) curated (PR #222)
- NAD + (R)-3-hydroxybutanoyl-CoA => H+ + NADH + acetoacetyl-CoA in the cytoplasm. 3-hydroxyacyl-CoA dehydrogenase (3-oxobutanoyl-CoA), encoded by FOX2.
- H2O + trans-hex-2-enoyl-CoA => (R)-3-hydroxyhexanoyl-CoA in the cytoplasm. 2-enoyl-CoA hydratase (3-hydroxyhexanoyl-CoA), encoded by FOX2.
- NAD + (R)-3-hydroxyhexanoyl-CoA => H+ + NADH + 3-oxohexanoyl-CoA in the cytoplasm. 3-hydroxyacyl-CoA dehydrogenase (3-oxohexanoyl-CoA), encoded by FOX2.
- 4 H+ + H2O + trans-oct-2-enoyl-CoA => (R)-3-hydroxyoctanoyl-CoA in the cytoplasm. 2-enoyl-CoA hydratase (3-hydroxyoctanoyl-CoA), encoded by FOX2. MetaNetX ID curated (PR #220) | model.S(608,950) curated (PR #222)
- NAD + (R)-3-hydroxyoctanoyl-CoA => H+ + NADH + 3-oxooctanoyl-CoA in the cytoplasm. 3-hydroxyacyl-CoA dehydrogenase (3-oxooctanoyl-CoA), encoded by FOX2.
- H2O + trans-icos-2-enoyl-CoA => (R)-3-hydroxyicosanoyl-CoA in the cytoplasm. 2-enoyl-CoA hydratase (3-hydroxyicosanoyl-CoA), encoded by FOX2.
- NAD + (R)-3-hydroxyicosanoyl-CoA => H+ + NADH + 3-oxoicosanoyl-CoA in the cytoplasm. 3-hydroxyacyl-CoA dehydrogenase (3-oxoicosanoyl-CoA), encoded by FOX2.
- H2O + trans-docos-2-enoyl-CoA => (R)-3-hydroxydocosanoyl-CoA in the cytoplasm. 2-enoyl-CoA hydratase (3-hydroxydocosanoyl-CoA), encoded by FOX2.
- NAD + (R)-3-hydroxydocosanoyl-CoA => H+ + NADH + 3-oxodocosanoyl-CoA in the cytoplasm. 3-hydroxyacyl-CoA dehydrogenase (3-oxodocosanoyl-CoA), encoded by FOX2.
- H2O + trans-tetracos-2-enoyl-CoA => (R)-3-hydroxytetracosanoyl-CoA in the cytoplasm. 2-enoyl-CoA hydratase (3-hydroxytetracosanoyl-CoA), encoded by FOX2. MetaNetX ID curated (PR #220)
- NAD + (R)-3-hydroxytetracosanoyl-CoA => H+ + NADH + 3-oxotetracosanoyl-CoA in the cytoplasm. 3-hydroxyacyl-CoA dehydrogenase (3-oxotetracosanoyl-CoA), encoded by FOX2.
- H2O + trans-2,cis-9-hexadecadienoyl-CoA => (R)-3-hydroxy-cis-hexadec-9-enoyl-CoA in the cytoplasm. 2-enoyl-CoA hydratase (3-hydroxy-cis-hexadec-9-enoyl-CoA), encoded by FOX2.
- NAD + (R)-3-hydroxy-cis-hexadec-9-enoyl-CoA => H+ + NADH + 3-oxo-cis-hexadec-9-enoyl-CoA in the cytoplasm. 3-hydroxyacyl-CoA dehydrogenase (3-oxo-cis-hexadec-9-enoyl-CoA), encoded by FOX2.
- H2O + trans-2,cis-7-tetradecadienoyl-CoA => (R)-3-hydroxy-cis-tetradec-7-enoyl-CoA in the cytoplasm. 2-enoyl-CoA hydratase (3-hydroxy-cis-tetradec-7-enoyl-CoA), encoded by FOX2.
- NAD + (R)-3-hydroxy-cis-tetradec-7-enoyl-CoA => H+ + NADH + 3-oxo-cis-tetradec-7-enoyl-CoA in the cytoplasm. 3-hydroxyacyl-CoA dehydrogenase (3-oxo-cis-tetradec-7-enoyl-CoA), encoded by FOX2.
- H2O + trans-2,cis-5-dodecadienoyl-CoA => (R)-3-hydroxy-cis-dodec-5-enoyl-CoA in the cytoplasm. 2-enoyl-CoA hydratase (3-hydroxy-cis-dodec-5-enoyl-CoA), encoded by FOX2.
- NAD + (R)-3-hydroxy-cis-dodec-5-enoyl-CoA => H+ + NADH + 3-oxo-cis-dodec-5-enoyl-CoA in the cytoplasm. 3-hydroxyacyl-CoA dehydrogenase (3-oxo-cis-dodec-5-enoyl-CoA), encoded by FOX2.
- 4 H+ + H2O + trans-2,cis-9-octadecadienoyl-CoA => (R)-3-hydroxy-cis-octadec-9-enoyl-CoA in the cytoplasm. 2-enoyl-CoA hydratase (3-hydroxy-cis-octadec-9-enoyl-CoA), encoded by FOX2. model.S(608,957) curated (PR #222)
- NAD + (R)-3-hydroxy-cis-octadec-9-enoyl-CoA => H+ + NADH + 3-oxo-cis-octadec-9-enoyl-CoA in the cytoplasm. 3-hydroxyacyl-CoA dehydrogenase (3-oxo-cis-octadec-9-enoyl-CoA), encoded by FOX2.
- H2O + trans-2,cis-7-hexadecadienoyl-CoA => (R)-3-hydroxy-cis-hexadec-7-enoyl-CoA in the cytoplasm. 2-enoyl-CoA hydratase (3-hydroxy-cis-hexadec-7-enoyl-CoA), encoded by FOX2.
- NAD + (R)-3-hydroxy-cis-hexadec-7-enoyl-CoA => H+ + NADH + 3-oxo-cis-hexadec-7-enoyl-CoA in the cytoplasm. 3-hydroxyacyl-CoA dehydrogenase (3-oxo-cis-hexadec-7-enoyl-CoA), encoded by FOX2.
- H2O + trans-2,cis-5-tetradecadienoyl-CoA => (R)-3-hydroxy-cis-tetradec-5-enoyl-CoA in the cytoplasm. 2-enoyl-CoA hydratase (3-hydroxy-cis-tetradec-5-enoyl-CoA), encoded by FOX2.
- NAD + (R)-3-hydroxy-cis-tetradec-5-enoyl-CoA => H+ + NADH + 3-oxo-cis-tetradec-5-enoyl-CoA in the cytoplasm. 3-hydroxyacyl-CoA dehydrogenase (3-oxo-cis-tetradec-5-enoyl-CoA), encoded by FOX2.

Subsystem: Fatty acid degradation